GCF_964252155.1 (pascalaldo/bigg_models_data): Valine, leucine, and isoleucine metabolism
Organism: an organism or community that the file does not name
17 reactions and 15 genes.
The model file names no subsystems; reactions are grouped by the subsystem or pathway that their identifiers have in BiGG, VMH, KEGG or MetaCyc, so a group may be only a fragment of its pathway.

reaction | equation | compartment | EC | gene rule | PMID
Dihydroxy-acid dehydratase (2,3-dihydroxy-3-methylbutanoate) | (R)-2,3-Dihydroxy-3-methylbutanoate -> 3-Methyl-2-oxobutanoate + H2O | cytosol | 4.2.1.9 | CLOINNGCF_964252155_12320 | -
2-isopropylmalate synthase | 3-Methyl-2-oxobutanoate + Acetyl-CoA + H2O -> 3-Carboxy-3-hydroxy-4-methylpentanoate + CoA + H+ | cytosol | 2.3.3.13 | CLOINNGCF_964252155_11485 | -
2-isopropylmalate hydratase | 2-Isopropylmaleate + H2O <-> 3-Carboxy-3-hydroxy-4-methylpentanoate | cytosol | 4.2.1.33 | CLOINNGCF_964252155_11490 and CLOINNGCF_964252155_11495 | -
Valine transaminase | 2-Oxoglutarate + L-Valine <-> 3-Methyl-2-oxobutanoate + L-Glutamate | cytosol | 2.6.1.42, 2.6.1.6 | CLOINNGCF_964252155_10520 | -
Valine-pyruvate aminotransferase | 3-Methyl-2-oxobutanoate + L-Alanine <-> Pyruvate + L-Valine | cytosol | 2.6.1.66 | CLOINNGCF_964252155_12380 | -
2-aceto-2-hydroxybutanoate synthase | 2-Oxobutanoate + H+ + Pyruvate -> (S)-2-Aceto-2-hydroxybutanoate + CO2 | cytosol | 2.2.1.6 | CLOINNGCF_964252155_01460 or CLOINNGCF_964252155_01465 or CLOINNGCF_964252155_12305 or (CLOINNGCF_964252155_01460 and CLOINNGCF_964252155_01465) or (CLOINNGCF_964252155_01465 and CLOINNGCF_964252155_12305) | -
Ketol-acid reductoisomerase (2-Acetolactate) | (S)-2-Aceto-2-hydroxybutanoate + H+ + NADPH <-> (R)-2,3-Dihydroxy-3-methylpentanoate + NADP+ | cytosol | 1.1.1.86 | CLOINNGCF_964252155_12315 | -
Dihydroxy-acid dehydratase (2,3-dihydroxy-3-methylpentanoate) | (R)-2,3-Dihydroxy-3-methylpentanoate -> (S)-3-Methyl-2-oxopentanoate + H2O | cytosol | 4.2.1.9 | CLOINNGCF_964252155_12320 | -
Isoleucine transaminase | 2-Oxoglutarate + L-Isoleucine <-> (S)-3-Methyl-2-oxopentanoate + L-Glutamate | cytosol | 2.6.1.42 | CLOINNGCF_964252155_10520 | -
Leucine transaminase | 2-Oxoglutarate + L-Leucine <-> 4-Methyl-2-oxopentanoate + L-Glutamate | cytosol | 2.6.1.42, 2.6.1.6, 2.6.1.67 | CLOINNGCF_964252155_10520 | -
Acetolactate synthase | H+ + 2 Pyruvate -> (S)-2-Acetolactate + CO2 | cytosol | 2.2.1.6 | CLOINNGCF_964252155_01460 or CLOINNGCF_964252155_01465 or CLOINNGCF_964252155_12305 or (CLOINNGCF_964252155_01460 and CLOINNGCF_964252155_01465) | -
Ketol-acid reductoisomerase (2,3-dihydroxy-3-methylbutanoate) | (R)-2,3-Dihydroxy-3-methylbutanoate + NADP+ <-> (S)-2-Acetolactate + H+ + NADPH | cytosol | 1.1.1.383, 1.1.1.86 | CLOINNGCF_964252155_12315 | -
3-isopropylmalate dehydrogenase | 3-Carboxy-2-hydroxy-4-methylpentanoate + NAD+ -> 3-Carboxy-4-methyl-2-oxopentanoate + H+ + NADH | cytosol | 1.1.1.85 | CLOINNGCF_964252155_11500 or CLOINNGCF_964252155_15640 | -
2-Oxo-4-methyl-3-carboxypentanoate decarboxylation | 3-Carboxy-4-methyl-2-oxopentanoate + H+ -> 4-Methyl-2-oxopentanoate + CO2 | cytosol | 1.1.1.85 | CLOINNGCF_964252155_11500 or CLOINNGCF_964252155_15640 (can also be spontaneous) | -
3-isopropylmalate dehydratase | 3-Carboxy-2-hydroxy-4-methylpentanoate <-> 2-Isopropylmaleate + H2O | cytosol | 4.2.1.33 | CLOINNGCF_964252155_11490 and CLOINNGCF_964252155_11495 | -
MB2CFO | FAD + 2-methylbutanoyl-CoA -> Trans-2-Methylbut-2-enoyl-CoA + FADH2 + 4 H+ | cytosol | - | CLOINNGCF_964252155_18900 | -
L-threonine deaminase | L-Threonine -> 2-Oxobutanoate + Ammonium | cytosol | 4.3.1.19 | CLOINNGCF_964252155_05705 or CLOINNGCF_964252155_12300 | -

Genes: CLOINNGCF_964252155_01460, CLOINNGCF_964252155_01465, CLOINNGCF_964252155_12305, CLOINNGCF_964252155_12320, CLOINNGCF_964252155_10520, CLOINNGCF_964252155_11500, CLOINNGCF_964252155_15640, CLOINNGCF_964252155_11490, CLOINNGCF_964252155_11495, CLOINNGCF_964252155_11485, CLOINNGCF_964252155_12315, CLOINNGCF_964252155_18900, CLOINNGCF_964252155_05705, CLOINNGCF_964252155_12300, CLOINNGCF_964252155_12380